One subsystem of SRR9220158.asm1 (Gibbons-Lab/2021_microbiome_course_data), a genome-scale metabolic model of an organism or community that the file does not name: 15 reactions and 19 genes.
The model file names no subsystems; reactions are grouped by the subsystem or pathway that their identifiers have in BiGG, VMH, KEGG or MetaCyc, so a group may be only a fragment of its pathway.

reaction | equation | compartment | EC | gene rule | PMID
Murein polymerizing transglycosylase | 2 Undecaprenyl-diphospho-N-acetylmuramoyl-(N-acetylglucosamine)-L-ala-D-glu-meso-2,6-diaminopimeloyl-D-ala-D-ala [cytosol] => 2 H+ [cytosol] + Two linked disacharide pentapeptide murein units (uncrosslinked, middle of chain) [periplasm] + 2 Undecaprenyl diphosphate [cytosol] | several | - | k141_46_161 or k141_5_71 or k141_78_115 or k141_78_52 or (k141_191_17 and k141_46_161) or (k141_191_17 and k141_5_71) or (k141_191_17 and k141_78_52) or (k141_137_191 and k141_191_17 and k141_78_110) or (k141_191_17 and k141_46_161 and k141_78_110) or (k141_191_17 and k141_5_71 and k141_78_110) or (k141_191_17 and k141_78_110 and k141_78_52) | -
Murein crosslinking transpeptidase 1A:(A2pm->D-ala) (periplasm) | Two linked disacharide pentapeptide murein units (uncrosslinked, middle of chain) => D-Alanine + Two disacharide linked murein units, pentapeptide crosslinked tetrapeptide (A2pm->D-ala) (middle of chain) | periplasm | - | k141_46_161 or k141_65_155 or k141_78_115 or k141_78_52 or (k141_46_161 and k141_65_155 and k141_78_115) or (k141_65_155 and k141_78_115 and k141_78_52) | -
Murein D,D-carboxypeptidase (murein5px4p) (periplasm) | H2O + Two disacharide linked murein units, pentapeptide crosslinked tetrapeptide (A2pm->D-ala) (middle of chain) => D-Alanine + Two disacharide linked murein units, tetrapeptide corsslinked tetrapeptide (A2pm->D-ala) (middle of chain) | periplasm | 3.4.16.4 | k141_137_165 or k141_147_14 or k141_157_20 or k141_219_40 or k141_65_158 or k141_77_119 | -
Murein L,D-carboxypeptidase (murein5px4p) (periplasm) | H2O + Two disacharide linked murein units, pentapeptide crosslinked tetrapeptide (A2pm->D-ala) (middle of chain) => D-Alanyl-D-alanine + Two disacharide linked murein units, tripeptide crosslinked tetrapeptide (A2pm->D-ala) (middle of chain) | periplasm | 3.4.17.13 | k141_208_381 or k141_208_67 or k141_219_127 or k141_219_15 or k141_82_18 | -
Murein crosslinking transpeptidase 1B:(A2pm->A2pm) (periplasm) | Two linked disacharide pentapeptide murein units (uncrosslinked, middle of chain) => D-Alanyl-D-alanine + Two disacharide linked murein units, pentapeptide corsslinked tripeptide (A2pm->A2pm) (middle of chain) | periplasm | - | k141_208_67 or k141_219_127 or k141_46_161 or k141_65_155 or k141_78_52 | -
Murein L,D-carboxypeptidase (murein5px3p) (periplasm) | H2O + Two disacharide linked murein units, pentapeptide corsslinked tripeptide (A2pm->A2pm) (middle of chain) => D-Alanyl-D-alanine + Two disacharide linked murein units, tripeptide crosslinked tripeptide (A2pm->A2pm) (middle of chain) | periplasm | 3.4.17.13 | k141_208_381 or k141_208_67 or k141_219_127 or k141_219_15 or k141_82_18 | -
Murein D,D-carboxypeptidase (murein5p5p) (periplasm) | H2O + Two linked disacharide pentapeptide murein units (uncrosslinked, middle of chain) => D-Alanine + Two linked disacharide pentapeptide and tetrapeptide murein units (uncrosslinked, middle of chain) | periplasm | 3.4.16.4 | k141_137_165 or k141_147_14 or k141_157_20 or k141_219_40 or k141_65_158 or k141_77_119 | -
Murein D,D-carboxypeptidase (murein5p4p) (periplasm) | H2O + Two linked disacharide pentapeptide and tetrapeptide murein units (uncrosslinked, middle of chain) => D-Alanine + Two linked disacharide tetrapeptide murein units (uncrosslinked, middle of chain) | periplasm | 3.4.16.4 | k141_137_165 or k141_147_14 or k141_157_20 or k141_219_40 or k141_65_158 or k141_77_119 | -
Murein L,D-carboxypeptidase (murein4p4p) (periplasm) | H2O + Two linked disacharide tetrapeptide murein units (uncrosslinked, middle of chain) => D-Alanine + Two linked disacharide tetrapeptide and tripeptide murein units (uncrosslinked, middle of chain) | periplasm | 3.4.17.13 | k141_208_381 or k141_208_67 or k141_219_127 or k141_219_15 or k141_82_18 | -
Murein L,D-carboxypeptidase (murein4p3p) (periplasm) | H2O + Two linked disacharide tetrapeptide and tripeptide murein units (uncrosslinked, middle of chain) => D-Alanine + Two linked disacharide tripeptide murein units (uncrosslinked, middle of chain) | periplasm | 3.4.17.13 | k141_208_381 or k141_208_67 or k141_219_127 or k141_219_15 or k141_82_18 | -
Murein L,D-carboxypeptidase (murein5p5p) (periplasm) | H2O + Two linked disacharide pentapeptide murein units (uncrosslinked, middle of chain) => D-Alanyl-D-alanine + Two linked disacharide pentapeptide and tripeptide murein units (uncrosslinked, middle of chain) | periplasm | 3.4.17.13 | k141_208_381 or k141_208_67 or k141_219_127 or k141_219_15 or k141_82_18 | -
Murein D,D-carboxypeptidase (murein5p3p) (periplasm) | H2O + Two linked disacharide pentapeptide and tripeptide murein units (uncrosslinked, middle of chain) => D-Alanine + Two linked disacharide tetrapeptide and tripeptide murein units (uncrosslinked, middle of chain) | periplasm | 3.4.16.4 | k141_137_165 or k141_147_14 or k141_157_20 or k141_219_40 or k141_65_158 or k141_77_119 | -
Murein polymerizing transglycosylase 2 (three linked units) | Two linked disacharide pentapeptide murein units (uncrosslinked, middle of chain) [periplasm] + Undecaprenyl-diphospho-N-acetylmuramoyl-(N-acetylglucosamine)-L-ala-D-glu-meso-2,6-diaminopimeloyl-D-ala-D-ala [cytosol] => H+ [cytosol] + Three linked disacharide pentapeptide murein units (uncrosslinked, middle of chain) [periplasm] + Undecaprenyl diphosphate [cytosol] | several | - | k141_46_161 or k141_5_71 or k141_78_52 or (k141_191_17 and k141_46_161) or (k141_191_17 and k141_5_71) or (k141_191_17 and k141_78_52) or (k141_137_191 and k141_191_17 and k141_78_110) or (k141_191_17 and k141_46_161 and k141_78_110) or (k141_191_17 and k141_5_71 and k141_78_110) or (k141_191_17 and k141_78_110 and k141_78_52) | -
Murein crosslinking transpeptidase 1A:(A2pm->D-ala) (periplasm) | Three linked disacharide pentapeptide murein units (uncrosslinked, middle of chain) => 2 D-Alanine + Three disacharide linked murein units (pentapeptide crosslinked tetrapeptide (A2pm->D-ala) tetrapeptide corsslinked tetrapeptide (A2pm->D-ala)) (middle of chain) | periplasm | - | k141_46_161 or k141_65_155 or k141_78_115 or k141_78_52 or (k141_46_161 and k141_65_155 and k141_78_115) or (k141_65_155 and k141_78_115 and k141_78_52) | -
Murein D,D-carboxypeptidase (murein5px4px4p) (periplasm) | H2O + Three disacharide linked murein units (pentapeptide crosslinked tetrapeptide (A2pm->D-ala) tetrapeptide corsslinked tetrapeptide (A2pm->D-ala)) (middle of chain) => D-Alanine + Three disacharide linked murein units (tetrapeptide crosslinked tetrapeptide (A2pm->D-ala) & tetrapeptide corsslinked tetrapeptide (A2pm->D-ala)) (middle of chain) | periplasm | 3.4.16.4 | k141_137_165 or k141_147_14 or k141_157_20 or k141_219_40 or k141_65_158 or k141_77_119 | -

Subsystem: Murein Biosynthesis